One subsystem of GCA_002959915.1 (dienerlab/2026_strain_course), a genome-scale metabolic model of an organism or community that the file does not name: 5 reactions and 3 genes.

1. glutamine racemase, EC 5.1.1.10, 5.1.1.1
   L-Glutamine <-> D-Glutamine  (cytosol)
   Genes: PPDE01000001_1_35 or PPDE01000001_1_36 or PPDE01000005_1_89

2. serine racemase, EC 5.1.1.10, 5.1.1.1
   L-Serine <-> D-Serine  (cytosol)
   Genes: PPDE01000001_1_35 or PPDE01000001_1_36 or PPDE01000005_1_89

3. ornithine racemase, EC 5.1.1.10, 5.1.1.1
   Ornithine <-> D-Ornithine  (cytosol)
   Genes: PPDE01000001_1_35 or PPDE01000001_1_36 or PPDE01000005_1_89

4. 2-Amino-3-mercaptopropionic acid racemase, EC 5.1.1.10, 5.1.1.1
   L-Cysteine <-> D-Cysteine  (cytosol)
   Genes: PPDE01000001_1_35 or PPDE01000001_1_36 or PPDE01000005_1_89

5. amino-acid racemase, EC 5.1.1.10, 5.1.1.1
   L-Amino acid <-> D-Amino acid  (cytosol)
   Genes: PPDE01000001_1_35 or PPDE01000001_1_36 or PPDE01000005_1_89

Subsystem: vancomycin resistance II